MIT1002_MajorityRule_SEED_model (C-CoMP-STC/GEM-mit1002): Drug metabolism - other enzymes
Organism: Alteromonas macleodii
7 reactions and 4 genes.
The model file names no subsystems; reactions are grouped by the subsystem or pathway that their identifiers have in BiGG, VMH, KEGG or MetaCyc, so a group may be only a fragment of its pathway.

1. S adenosyl L methionine 6 thioinosine 5 monophosphate S methyltransferase, EC 2.1.1.67
   S-Adenosyl-L-methionine + 6-Thioinosine 5'-monophosphate <=> S-Adenosyl-homocysteine + H+ + 6-Methylthioinosine-5'-monophosphate  (cytosol_0)
   Genes: MIT1002_01441

2. S-Adenosyl-L-methionine:thiopurine S-methyltransferase, EC 2.1.1.67
   S-Adenosyl-L-methionine + Thiopurine <=> S-Adenosyl-homocysteine + H+ + Thiopurine S-methylether  (cytosol_0)
   Genes: MIT1002_01441

3. S adenosyl L methionine 6 thioguanosine monophosphate S methyltransferase, EC 2.1.1.67
   S-Adenosyl-L-methionine + 6-Thioguanosine monophosphate <=> S-Adenosyl-homocysteine + H+ + 6-Methylthioguanosine monophosphate  (cytosol_0)
   Genes: MIT1002_01441

4. capecitabine hydrolase, EC 3.1.1.1
   H2O + Capecitabine => CO2 + 5'-Deoxy-5-fluorocytidine + 1-Pentanol  (cytosol_0)
   Genes: MIT1002_00104

5. rxn12028, EC 3.1.1.1
   H2O + Irinotecan <=> H+ + SN-38 + 1,4'-Bipiperidine-1'-carboxylic acid  (cytosol_0)
   Genes: MIT1002_00104

6. rxn12030, EC 3.1.1.1
   H2O + NPC <=> H+ + SN-38 + 4-Amino-1-piperidinecarboxylic acid  (cytosol_0)
   Genes: MIT1002_00104

7. 6-thioinosine 5'-monophosphate:NAD+ oxidoreductase, EC 1.1.1.205
   H2O + NAD + 6-Thioinosine 5'-monophosphate <=> NADH + H+ + 6-Thioxanthine 5'-monophosphate  (cytosol_0)
   Genes: MIT1002_03506 or MIT1002_01358

Genes: MIT1002_01441, MIT1002_00104, MIT1002_03506, MIT1002_01358